One subsystem of AGORA2 Bifidobacterium dentium ATCC 27679, a genome-scale metabolic model of Bifidobacterium dentium ATCC 27679, version 2.01: 3 reactions and 5 genes.

1. 6-phospho-3-hexuloisomerase, EC 5.3.1.27
   D-arabino-6-Phospho-hex-3-ulose <-> D-Fructose 6-phosphate  (cytosol)
   Genes: (HMPREF0168_RS01220 or HMPREF0168_RS09285) or (WP_003837160.1 or HMPREF0168_RS06605)

2. alpha,beta-Dihydroxyethyl-TPP:formaldehyde glycolaldehydetransferase
   alpha,beta-Dihydroxyethyl-ThDP + formaldehyde <-> glycerone + proton + Thiamine diphosphate  (cytosol)
   Genes: WP_003842458.1

3. D-Xylulose-5-phosphate:formaldehyde glycolaldehydetransferase
   formaldehyde + D-xylulose 5-phosphate(2-) <-> glycerone + Glyceraldehyde 3-phosphate  (cytosol)
   Genes: WP_003842458.1

Genes: HMPREF0168_RS01220, HMPREF0168_RS09285, WP_003837160.1, HMPREF0168_RS06605, WP_003842458.1

Subsystem: Methane metabolism